SRR9220400.asm1 (Gibbons-Lab/2021_microbiome_course_data): Murein Recycling
Organism: an organism or community that the file does not name
38 reactions and 46 genes.
The model file names no subsystems; reactions are grouped by the subsystem or pathway that their identifiers have in BiGG, VMH, KEGG or MetaCyc, so a group may be only a fragment of its pathway.

reaction | equation | compartment | EC | gene rule | PMID
D-alanine-D-alanine dipeptidase | D-Alanyl-D-alanine + H2O → 2 D-Alanine | cytosol | 3.4.13.22 | k141_154_113 or k141_22_6 | -
Murein D,D-endopeptidase (murein3px4p) (periplasm) | H2O + Two disacharide linked murein units, tripeptide crosslinked tetrapeptide (A2pm->D-ala) (middle of chain) → Two linked disacharide tetrapeptide and tripeptide murein units (uncrosslinked, middle of chain) | periplasm | - | k141_103_109 or k141_103_68 or k141_115_147 or k141_130_247 or k141_130_45 or k141_154_119 or k141_177_165 | -
Murein lytic transglycosylase (murein4p3p) (periplasm) | Two linked disacharide tetrapeptide and tripeptide murein units (uncrosslinked, middle of chain) → N-Acetyl-D-glucosamine(anhydrous)N-Acetylmuramyl-tripeptide + N-Acetyl-D-glucosamine(anhydrous)N-Acetylmuramyl-tetrapeptide | periplasm | - | k141_0_110 or k141_108_15 or k141_108_188 or k141_108_302 or k141_113_24 or k141_139_158 or k141_70_2 or k141_83_48 | -
N-Acetyl-D-glucosamine(anhydrous)N-Acetylmuramyl-tripeptide amidase (periplasm) | N-Acetyl-D-glucosamine(anhydrous)N-Acetylmuramyl-tripeptide + H2O → L-alanine-D-glutamate-meso-2,6-diaminoheptanedioate + N-Acetyl-D-glucosamine(anhydrous)N-Acetylmuramic acid | periplasm | - | k141_108_187 or k141_115_65 or k141_132_37 or k141_152_72 | -
Tripeptide (LalaDgluMdap) transport via ABC system (periplasm) | L-alanine-D-glutamate-meso-2,6-diaminoheptanedioate [periplasm] + ATP [cytosol] + H2O [cytosol] → L-alanine-D-glutamate-meso-2,6-diaminoheptanedioate [cytosol] + ADP [cytosol] + H+ [cytosol] + Phosphate [cytosol] | several | - | k141_103_111 or k141_103_112 or k141_103_113 or k141_103_114 or (k141_103_111 and k141_103_112 and k141_103_113 and k141_103_114) or (k141_16_12 and k141_16_13 and k141_16_14 and k141_16_15 and k141_16_16) or (k141_16_12 and k141_16_13 and k141_16_14 and k141_16_15 and k141_26_67) | -
L-alanyl-gamma-D-glutamyl-meso-diaminopimelate hydrolase | L-alanine-D-glutamate-meso-2,6-diaminoheptanedioate + H2O → Meso-2,6-Diaminoheptanedioate + L-alanine-D-glutamate | cytosol | - | k141_26_63 | -
L-alanyl-gamma-glutamate epimerase | L-alanine-D-glutamate ⇌ L-alanine-L-glutamate | cytosol | 5.1.1.20 | k141_26_62 | -
L-alanyl-gamma-L-glutamate peptidase | L-alanine-L-glutamate + H2O → L-Alanine + L-Glutamate | cytosol | 3.4.13.18 | k141_184_54 or k141_23_37 or k141_27_14 | -
UDP-N-acetylmuramate:L-alanyl-gamma-D-glutamyl-meso-diaminopimelate ligase | L-alanine-D-glutamate-meso-2,6-diaminoheptanedioate + ATP + UDP-N-acetylmuramate → ADP + H+ + Phosphate + UDP-N-acetylmuramoyl-L-alanyl-D-gamma-glutamyl-meso-2,6-diaminopimelate | cytosol | - | k141_27_40 | -
GlcNAc-anhMurNAc transport in via proton symport (periplasm) | N-Acetyl-D-glucosamine(anhydrous)N-Acetylmuramic acid [periplasm] + H+ [periplasm] → N-Acetyl-D-glucosamine(anhydrous)N-Acetylmuramic acid [cytosol] + H+ [cytosol] | several | - | k141_154_60 | -
N-Acetyl-D-glucosamine(anhydrous)N-Acetylmuramyl beta -1,4-N-acetylglucosaminidase | N-Acetyl-D-glucosamine(anhydrous)N-Acetylmuramic acid + H2O → N-Acetyl-D-glucosamine + 1,6-anhydrous-N-Acetylmuramate | cytosol | - | k141_154_92 or k141_70_12 | -
N-acetylglucosamine kinase | N-Acetyl-D-glucosamine + ATP → N-Acetyl-D-glucosamine 6-phosphate + ADP + H+ | cytosol | 2.7.1.59 | k141_70_24 | -
1,6-anhydrous-N-Acetylmuramate kinase | 1,6-anhydrous-N-Acetylmuramate + ATP + H2O → N-acetylmuramate 6-phosphate + ADP + H+ | cytosol | - | k141_130_30 | -
GlcNAc-anhMurNAc tripeptide transport in via proton symport (periplasm) | N-Acetyl-D-glucosamine(anhydrous)N-Acetylmuramyl-tripeptide [periplasm] + H+ [periplasm] → N-Acetyl-D-glucosamine(anhydrous)N-Acetylmuramyl-tripeptide [cytosol] + H+ [cytosol] | several | - | k141_154_60 | -
N-Acetyl-D-glucosamine(anhydrous)N-Acetylmuramyl-tripeptide amidase | N-Acetyl-D-glucosamine(anhydrous)N-Acetylmuramyl-tripeptide + H2O → L-alanine-D-glutamate-meso-2,6-diaminoheptanedioate + N-Acetyl-D-glucosamine(anhydrous)N-Acetylmuramic acid | cytosol | - | k141_108_187 or k141_139_273 | -
N-Acetyl-D-glucosamine(anhydrous)N-Acetylmuramyl-tripeptide beta -1,4-N-acetylglucosaminidase | N-Acetyl-D-glucosamine(anhydrous)N-Acetylmuramyl-tripeptide + H2O → N-Acetyl-D-glucosamine + 1,6-anhydrous-N-Acetylmuramyl-tripeptide | cytosol | - | k141_154_92 or k141_70_12 | -
Anhydrous-N-Acetylmuramyl-tripeptide amidase | 1,6-anhydrous-N-Acetylmuramyl-tripeptide + H2O → L-alanine-D-glutamate-meso-2,6-diaminoheptanedioate + 1,6-anhydrous-N-Acetylmuramate | cytosol | - | k141_108_187 or k141_139_273 | -
N-Acetyl-D-glucosamine(anhydrous)N-Acetylmuramyl-tetrapeptide amidase (periplasm) | N-Acetyl-D-glucosamine(anhydrous)N-Acetylmuramyl-tetrapeptide + H2O → L-alanine-D-glutamate-meso-2,6-diaminoheptanedioate-D-alanine + N-Acetyl-D-glucosamine(anhydrous)N-Acetylmuramic acid | periplasm | - | k141_108_187 or k141_115_65 or k141_132_37 or k141_152_72 | -
Tetrapeptide L,D-carboxypeptidase (periplasm) | L-alanine-D-glutamate-meso-2,6-diaminoheptanedioate-D-alanine + H2O → L-alanine-D-glutamate-meso-2,6-diaminoheptanedioate + D-Alanine | periplasm | - | k141_103_109 | -
Tetrapeptide (LalaDgluMdapDala) transport via ABC system (periplasm) | L-alanine-D-glutamate-meso-2,6-diaminoheptanedioate-D-alanine [periplasm] + ATP [cytosol] + H2O [cytosol] → L-alanine-D-glutamate-meso-2,6-diaminoheptanedioate-D-alanine [cytosol] + ADP [cytosol] + H+ [cytosol] + Phosphate [cytosol] | several | - | k141_103_111 or k141_103_112 or k141_103_113 or k141_103_114 or (k141_103_111 and k141_103_112 and k141_103_113 and k141_103_114) or (k141_16_12 and k141_16_13 and k141_16_14 and k141_16_15) or (k141_16_12 and k141_16_13 and k141_16_14 and k141_16_15 and k141_16_16) | -
Tetrapeptide L,D-carboxypeptidase | L-alanine-D-glutamate-meso-2,6-diaminoheptanedioate-D-alanine + H2O → L-alanine-D-glutamate-meso-2,6-diaminoheptanedioate + D-Alanine | cytosol | - | k141_83_49 | -
UDP-N-acetylmuramate:L-alanyl-gamma-D-glutamyl-meso-diaminopimelate-D-alanine ligase | L-alanine-D-glutamate-meso-2,6-diaminoheptanedioate-D-alanine + ATP + UDP-N-acetylmuramate → ADP + H+ + Phosphate + UDP-N-acetylmuramoyl-L-alanyl-D-gamma-glutamyl-meso-2,6-diaminopimelate-D-alanine | cytosol | - | k141_27_40 | -
UDP-N-acetylmuramoyl-L-alanyl-D-gamma-glutamyl-meso-2,6-diaminopimelate-D-alanine L,D-carboxypeptidase | H2O + UDP-N-acetylmuramoyl-L-alanyl-D-gamma-glutamyl-meso-2,6-diaminopimelate-D-alanine → D-Alanine + UDP-N-acetylmuramoyl-L-alanyl-D-gamma-glutamyl-meso-2,6-diaminopimelate | cytosol | - | k141_83_49 | -
N-Acetyl-D-glucosamine(anhydrous)N-Acetylmuramyl-tetrapeptide L,D-carboxypeptidase (periplasmic) | N-Acetyl-D-glucosamine(anhydrous)N-Acetylmuramyl-tetrapeptide + H2O → D-Alanine + N-Acetyl-D-glucosamine(anhydrous)N-Acetylmuramyl-tripeptide | periplasm | - | k141_103_109 | -
GlcNAc-anhMurNAc tetrapeptide transport in via proton symport (periplasm) | N-Acetyl-D-glucosamine(anhydrous)N-Acetylmuramyl-tetrapeptide [periplasm] + H+ [periplasm] → N-Acetyl-D-glucosamine(anhydrous)N-Acetylmuramyl-tetrapeptide [cytosol] + H+ [cytosol] | several | - | k141_154_60 | -
N-Acetyl-D-glucosamine(anhydrous)N-Acetylmuramyl-tetrapeptide amidase | N-Acetyl-D-glucosamine(anhydrous)N-Acetylmuramyl-tetrapeptide + H2O → L-alanine-D-glutamate-meso-2,6-diaminoheptanedioate-D-alanine + N-Acetyl-D-glucosamine(anhydrous)N-Acetylmuramic acid | cytosol | - | k141_108_187 or k141_139_273 | -
N-Acetyl-D-glucosamine(anhydrous)N-Acetylmuramyl-tetrapeptide L,D-carboxypeptidase | N-Acetyl-D-glucosamine(anhydrous)N-Acetylmuramyl-tetrapeptide + H2O → D-Alanine + N-Acetyl-D-glucosamine(anhydrous)N-Acetylmuramyl-tripeptide | cytosol | - | k141_83_49 | -
N-Acetyl-D-glucosamine(anhydrous)N-Acetylmuramyl-tetrapeptide beta -1,4-N-acetylglucosaminidase | N-Acetyl-D-glucosamine(anhydrous)N-Acetylmuramyl-tetrapeptide + H2O → N-Acetyl-D-glucosamine + 1,6-anhydrous-N-Acetylmuramyl-tetrapeptide | cytosol | - | k141_154_92 or k141_70_12 | -
Anhydrous-N-Acetylmuramyl-tetrapeptide amidase | 1,6-anhydrous-N-Acetylmuramyl-tetrapeptide + H2O → L-alanine-D-glutamate-meso-2,6-diaminoheptanedioate-D-alanine + 1,6-anhydrous-N-Acetylmuramate | cytosol | - | k141_108_187 or k141_139_273 | -
Anhydrous-N-Acetylmuramyl-tetrapeptide L,D-carboxypeptidase | 1,6-anhydrous-N-Acetylmuramyl-tetrapeptide + H2O → D-Alanine + 1,6-anhydrous-N-Acetylmuramyl-tripeptide | cytosol | - | k141_83_49 | -
Murein D,D-endopeptidase (murein5px4p) (periplasm) | H2O + Two disacharide linked murein units, pentapeptide crosslinked tetrapeptide (A2pm->D-ala) (middle of chain) → Two linked disacharide pentapeptide and tetrapeptide murein units (uncrosslinked, middle of chain) | periplasm | - | k141_103_109 or k141_103_68 or k141_115_147 or k141_130_247 or k141_130_45 or k141_154_119 or k141_177_165 | -
Murein D,D-endopeptidase (murein4px4px4p) (periplasm) | H2O + Three disacharide linked murein units (tetrapeptide crosslinked tetrapeptide (A2pm->D-ala) & tetrapeptide corsslinked tetrapeptide (A2pm->D-ala)) (middle of chain) → Three disacharide linked murein units (tetrapeptide crosslinked tetrapeptide (A2pm->D-ala), one uncrosslinked tetrapaptide) (middle of chain) | periplasm | - | k141_103_109 or k141_103_68 or k141_115_147 or k141_130_247 or k141_130_45 or k141_154_119 or k141_177_165 | -
Murein lytic transglycosylase (murein4px4p4p) (periplasm) | Three disacharide linked murein units (tetrapeptide crosslinked tetrapeptide (A2pm->D-ala), one uncrosslinked tetrapaptide) (middle of chain) → N-Acetyl-D-glucosamine(anhydrous)N-Acetylmuramyl-tetrapeptide + Two disacharide linked murein units, tetrapeptide corsslinked tetrapeptide (A2pm->D-ala) (middle of chain) | periplasm | - | k141_0_110 or k141_108_15 or k141_108_188 or k141_108_302 or k141_113_24 or k141_139_158 or k141_70_2 or k141_83_48 | -
Murein D,D-endopeptidase (murein4px4p) (periplasm) | H2O + Two disacharide linked murein units, tetrapeptide corsslinked tetrapeptide (A2pm->D-ala) (middle of chain) → Two linked disacharide tetrapeptide murein units (uncrosslinked, middle of chain) | periplasm | - | k141_103_109 or k141_103_68 or k141_115_147 or k141_130_247 or k141_130_45 or k141_154_119 or k141_177_165 | -
Murein lytic transglycosylase (murein4p4p) (periplasm) | Two linked disacharide tetrapeptide murein units (uncrosslinked, middle of chain) → 2 N-Acetyl-D-glucosamine(anhydrous)N-Acetylmuramyl-tetrapeptide | periplasm | - | k141_0_110 or k141_108_15 or k141_108_188 or k141_108_302 or k141_113_24 or k141_139_158 or k141_70_2 or k141_83_48 | -
Murein L,D-endopeptidase (murein3px3p) (periplasm) | H2O + Two disacharide linked murein units, tripeptide crosslinked tripeptide (A2pm->A2pm) (middle of chain) → Two linked disacharide tripeptide murein units (uncrosslinked, middle of chain) | periplasm | - | k141_115_14 or k141_115_147 or k141_130_154 or k141_130_247 | -
Murein lytic transglycosylase (murein3p3p) (periplasm) | Two linked disacharide tripeptide murein units (uncrosslinked, middle of chain) → 2 N-Acetyl-D-glucosamine(anhydrous)N-Acetylmuramyl-tripeptide | periplasm | - | k141_0_110 or k141_108_15 or k141_108_188 or k141_108_302 or k141_113_24 or k141_139_158 or k141_70_2 or k141_83_48 | -
Murein L,D-endopeptidase (murein5px3p) (periplasm) | H2O + Two disacharide linked murein units, pentapeptide corsslinked tripeptide (A2pm->A2pm) (middle of chain) → Two linked disacharide pentapeptide and tripeptide murein units (uncrosslinked, middle of chain) | periplasm | - | k141_115_14 or k141_115_147 or k141_130_154 or k141_130_247 | -